Cysteine and methionine metabolism - Pasteurella multocida subsp. multocida HN06
KEGG pathway pmv00270
Organism: Pasteurella multocida subsp. multocida HN06 (Prokaryotes > Bacteria > other Gammaproteobacteria > Pasteurella)
Derived from the reference map by orthology, which does not show that the pathway is active here.
Class: Metabolism > Amino acid metabolism

Cysteine and methionine are sulfur-containing amino acids. Cysteine is synthesized from serine through different pathways in different organism groups. In bacteria and plants, cysteine is converted from serine (via acetylserine) by transfer of hydrogen sulfide. In animals, methionine-derived homocysteine is used as sulfur source and its condensation product with serine (cystathionine) is converted to cysteine. Cysteine is metabolized to pyruvate in multiple routes. Methionine is an essential amino acid, which animals cannot synthesize. In bacteria and plants, methionine is synthesized from aspartate. S-Adenosylmethionine (SAM), synthesized from methionine and ATP, is a methyl group donor in many important transfer reactions including DNA methylation for regulation of gene expression. SAM may also be used to regenerate methionine in the methionine salvage pathway.

Methionine biosynthesis, aspartate => homoserine => methionine (module M00017, complete in this genome)
1) L-Aspartate => 4-Phospho-L-aspartate. ATP + L-Aspartate <=> ADP + 4-Phospho-L-aspartate (R00480, EC 2.7.2.4). Catalysed by aspartate kinase: lysC (PMCN06_0296); bifunctional aspartokinase / homoserine dehydrogenase 1: thrA (PMCN06_1190).
2) 4-Phospho-L-aspartate => L-Aspartate 4-semialdehyde. L-Aspartate 4-semialdehyde + Orthophosphate + NADP+ <=> 4-Phospho-L-aspartate + NADPH + H+ (R02291, EC 1.2.1.11). Catalysed by aspartate-semialdehyde dehydrogenase: asd (PMCN06_1903).
3) L-Aspartate 4-semialdehyde <=> L-Homoserine. L-Homoserine + NAD+ <=> L-Aspartate 4-semialdehyde + NADH + H+ (R01773, EC 1.1.1.3). Catalysed by bifunctional aspartokinase / homoserine dehydrogenase 1: thrA. Alternatively: L-Homoserine + NADP+ <=> L-Aspartate 4-semialdehyde + NADPH + H+ (R01775, EC 1.1.1.3). Catalysed by bifunctional aspartokinase / homoserine dehydrogenase 1: thrA.
4) L-Homoserine <=> O-Succinyl-L-homoserine. Succinyl-CoA + L-Homoserine <=> CoA + O-Succinyl-L-homoserine (R01777, EC 2.3.1.46). Catalysed by homoserine O-acetyltransferase/O-succinyltransferase: met2 (PMCN06_0943).
5) O-Succinyl-L-homoserine => L-Cystathionine. O-Succinyl-L-homoserine + L-Cysteine <=> L-Cystathionine + Succinate (R03260, EC 2.5.1.48). Catalysed by cystathionine gamma-synthase: metB (PMCN06_0235).
6) From the product of step 3: L-Homoserine => O-Phospho-L-homoserine. ATP + L-Homoserine <=> ADP + O-Phospho-L-homoserine (R01771, EC 2.7.1.39). Catalysed by homoserine kinase: thrB (PMCN06_1189).
7) O-Phospho-L-homoserine => L-Cystathionine. Reaction R13363. No gene is listed for this step.
8) L-Cystathionine => L-Homocysteine. L-Cystathionine + H2O <=> L-Homocysteine + Ammonia + Pyruvate (R01286, EC 4.4.1.13). Catalysed by cysteine-S-conjugate beta-lyase: metC (PMCN06_0864); cysteine-S-conjugate beta-lyase: patB (PMCN06_1623).
9) L-Homocysteine => L-Methionine. 5-Methyltetrahydropteroyltri-L-glutamate + L-Homocysteine <=> Tetrahydropteroyltri-L-glutamate + L-Methionine (R04405, EC 2.1.1.14). Catalysed by 5-methyltetrahydropteroyltriglutamate--homocysteine methyltransferase: metE (PMCN06_0440).

Cysteine biosynthesis, serine => cysteine (module M00021, complete in this genome)
1) L-Serine <=> O-Acetyl-L-serine. L-Serine + Acetyl-CoA <=> O-Acetyl-L-serine + CoA (R00586, EC 2.3.1.30). Catalysed by serine O-acetyltransferase: cysE (PMCN06_1689).
2) O-Acetyl-L-serine + Hydrogen sulfide => L-Cysteine. O-Acetyl-L-serine + Hydrogen sulfide <=> L-Cysteine + Acetate (R00897, EC 2.5.1.47). Catalysed by cysteine synthase: cysK (PMCN06_2165).

Cysteine biosynthesis, methionine => cysteine (module M00609, partly present)
1) L-Methionine => S-Adenosyl-L-methionine. Orthophosphate + Diphosphate + S-Adenosyl-L-methionine <=> ATP + L-Methionine + H2O (R00177, EC 2.5.1.6). Catalysed by S-adenosylmethionine synthetase: metX (PMCN06_0202).
2) S-Adenosyl-L-methionine => S-Adenosyl-L-homocysteine. Reaction R10404. No gene is listed for this step.
3) S-Adenosyl-L-homocysteine => S-Ribosyl-L-homocysteine. S-Adenosyl-L-homocysteine + H2O <=> S-Ribosyl-L-homocysteine + Adenine (R00194, EC 3.2.2.9). Catalysed by adenosylhomocysteine nucleosidase: mtnN (PMCN06_1106).
4) S-Ribosyl-L-homocysteine => L-Homocysteine. S-Ribosyl-L-homocysteine <=> (S)-4,5-Dihydroxypentane-2,3-dione + L-Homocysteine (R01291, EC 4.4.1.21). Catalysed by S-ribosylhomocysteine lyase: PMCN06_0174.
5) L-Homocysteine => L-Cystathionine. Reaction R10305. No gene is listed for this step.
6) L-Cystathionine <=> L-Cysteine. Reaction R01001. No gene is listed for this step.

Further reactions
- 5'-Methylthioadenosine => 5-Methylthio-D-ribose. 5'-Methylthioadenosine + H2O <=> Adenine + 5-Methylthio-D-ribose (R01401, EC 3.2.2.9). Catalysed by adenosylhomocysteine nucleosidase: mtnN.
- 5'-Methylthioadenosine => S-Methyl-5-thio-D-ribose 1-phosphate. 5'-Methylthioadenosine + Orthophosphate <=> Adenine + S-Methyl-5-thio-D-ribose 1-phosphate (R01402, EC 2.4.2.28). Catalysed by purine-nucleoside/S-methyl-5'-thioadenosine phosphorylase / adenosine deaminase: PMCN06_2128.
- Methanethiol => L-Methionine. O-Acetyl-L-homoserine + Methanethiol <=> L-Methionine + Acetate (R00651, EC 2.5.1.49). Catalysed by O-acetylhomoserine (thiol)-lyase: metY (PMCN06_0800).
- L-Homoserine => O-Acetyl-L-homoserine. Acetyl-CoA + L-Homoserine <=> CoA + O-Acetyl-L-homoserine (R01776, EC 2.3.1.31). Catalysed by homoserine O-acetyltransferase/O-succinyltransferase: met2.
- O-Acetyl-L-homoserine => L-Homocysteine. O-Acetyl-L-homoserine + Hydrogen sulfide <=> L-Homocysteine + Acetate (R01287, EC 2.5.1.49). Catalysed by O-acetylhomoserine (thiol)-lyase: metY.
- O-Acetyl-L-homoserine => L-Homocysteine. O-Acetyl-L-homoserine + Thiosulfate + Thioredoxin + H+ <=> L-Homocysteine + Sulfite + Thioredoxin disulfide + Acetate (R02026). Catalysed by cystathionine gamma-synthase: metB; O-acetylhomoserine (thiol)-lyase: metY.
- O-Acetyl-L-homoserine => L-Cystathionine. O-Acetyl-L-homoserine + L-Cysteine <=> L-Cystathionine + Acetate (R03217, EC 2.5.1.48). Catalysed by cystathionine gamma-synthase: metB.
- O-Succinyl-L-homoserine => 2-Oxobutanoate. O-Succinyl-L-homoserine + H2O <=> 2-Oxobutanoate + Succinate + Ammonia (R00999, EC 2.5.1.48). Catalysed by cystathionine gamma-synthase: metB.
- 2-Oxobutanoate <=> (S)-2-Aminobutanoate. (S)-2-Aminobutanoate + 2-Oxoglutarate <=> 2-Oxobutanoate + L-Glutamate (R10991, EC 2.6.1.42). Catalysed by branched-chain amino acid aminotransferase: ilvE (PMCN06_0596).
- O-Succinyl-L-homoserine => L-Homocysteine. O-Succinyl-L-homoserine + Hydrogen sulfide <=> L-Homocysteine + Succinate (R01288, EC 2.5.1.48). Catalysed by cystathionine gamma-synthase: metB.
- L-Cysteine <=> Pyruvate. L-Cysteine + H2O <=> Hydrogen sulfide + Pyruvate + Ammonia (R00782, EC 4.4.1.13). Catalysed by cysteine-S-conjugate beta-lyase: metC; cysteine-S-conjugate beta-lyase: patB.
- 3-Sulfino-L-alanine => 3-Sulfinylpyruvate. 3-Sulfino-L-alanine + 2-Oxoglutarate <=> 3-Sulfinylpyruvate + L-Glutamate (R02619, EC 2.6.1.1). Catalysed by aspartate aminotransferase: aspC (PMCN06_0651).
- L-Cysteine <=> Mercaptopyruvate. L-Cysteine + 2-Oxoglutarate <=> Mercaptopyruvate + Glutamate (R00896, EC 2.6.1.1). Catalysed by aspartate aminotransferase: aspC.
- L-Cysteate <=> 3-Sulfopyruvate. L-Cysteate + 2-Oxoglutarate <=> 3-Sulfopyruvate + L-Glutamate (R02433, EC 2.6.1.1). Catalysed by aspartate aminotransferase: aspC.
- L-Cysteine <=> D-Cysteine (R00903, EC 5.1.1.10). Catalysed by amino-acid racemase: racX (PMCN06_1892).
- L-Cystine => Thiocysteine. L-Cystine + H2O <=> Pyruvate + Ammonia + Thiocysteine (R02408, EC 4.4.1.13). Catalysed by cysteine-S-conjugate beta-lyase: metC; cysteine-S-conjugate beta-lyase: patB.
- L-Serine => Dehydroalanine. L-Serine <=> Dehydroalanine + H2O (R00590, EC 4.3.1.17). Catalysed by L-serine dehydratase: sdaA (PMCN06_1275).
- O-Phospho-L-serine <=> 3-Phosphonooxypyruvate. O-Phospho-L-serine + 2-Oxoglutarate <=> 3-Phosphonooxypyruvate + L-Glutamate (R04173, EC 2.6.1.52). Catalysed by phosphoserine aminotransferase: serC (PMCN06_0911).
- 3-Phosphonooxypyruvate <=> 3-Phospho-D-glycerate. 3-Phospho-D-glycerate + NAD+ <=> 3-Phosphonooxypyruvate + NADH + H+ (R01513, EC 1.1.1.95). Catalysed by D-3-phosphoglycerate dehydrogenase / 2-oxoglutarate reductase: serA (PMCN06_2187).
- O-Phospho-L-serine => L-Cysteine. O-Phospho-L-serine + Hydrogen sulfide <=> L-Cysteine + Orthophosphate (R07274, EC 2.5.1.47). Catalysed by cysteine synthase: cysK.
- L-Methionine S-oxide => L-Methionine. L-Methionine + Thioredoxin disulfide + H2O <=> L-Methionine S-oxide + Thioredoxin (R02025, EC 1.8.4.14). Catalysed by L-methionine (R)-S-oxide reductase: PMCN06_0031.
- (2R)-3-Sulfolactate <=> 3-Sulfopyruvate. (2R)-3-Sulfolactate + NAD+ <=> 3-Sulfopyruvate + NADH + H+ (R07136, EC 1.1.1.37). Catalysed by malate dehydrogenase: mdh (PMCN06_0580).

Modules complete in this genome
- Cysteine biosynthesis, serine => cysteine (M00021)
- Methionine biosynthesis, aspartate => homoserine => methionine (M00017)
